One subsystem of SGB_006 (petemeng/metagenomics-best-practices), a genome-scale metabolic model of an organism or community that the file does not name: 3 reactions and 1 gene.

1. Hydroxylamine:oxygen oxidoreductase, EC 1.7.2.6
   O2 + Hydroxylamine → H2O + H+ + Nitrite  (cytosol)
   Genes: SGB_006__k141_20208_8

2. hydroxylamine:ubiquinone oxidoreductase, EC 1.7.2.6
   H+ + Nitrite + 2 QH2 → H2O + Hydroxylamine + 2 Q  (cytosol)
   Genes: SGB_006__k141_20208_8

3. hydroxylamine dehydrogenase, EC 1.7.2.6
   H2O [cytosol] + 4 Cytochrome c3+ [cytosol] + Hydroxylamine [cytosol] → 4 Cytochrome c2+ [cytosol] + Nitrite [cytosol] + 5 H+ [extracellular space]
   Genes: SGB_006__k141_20208_8

Subsystem: ammonia oxidation I (aerobic)